Stanieria-Cyanosphaera (paromita98/RECONSTRUCTION-OF-GENOME-SCALE-METABOLIC-MODEL): genome-scale metabolic model of Stanieria cyanosphaera
File Stanieria-Cyanosphaera_constrained_model_solution.xml in the GitHub repository paromita98/RECONSTRUCTION-OF-GENOME-SCALE-METABOLIC-MODEL.
gapseq version: 1.4.0 27684cdd; Sequence DB md5sum: 954ab58 (2024-11-06, Bacteria)

The model has 2298 reactions, 1960 metabolites and 574 genes. Metabolites by compartment: cytosol 1783, extracellular space 167, periplasm 10.

Subsystems (reactions, genes):
- Reactions with no subsystem: 310, 88
- Exchange and demand reactions: 168, 0
- palmitate biosynthesis II (type II fatty acid synthase): 96, 9
- stearate biosynthesis II (bacteria and plants): 96, 9
- PWY-8279: 87, 9
- stearate biosynthesis IV: 82, 8
- phytol degradation: 80, 4
- serotonin degradation: 79, 4
- oleate beta-oxidation: 77, 1
- fatty acid salvage: 71, 0
- anteiso-branched-chain fatty acid biosynthesis: 71, 12
- odd iso-branched-chain fatty acid biosynthesis: 71, 12
- even iso-branched-chain fatty acid biosynthesis: 71, 12
- noradrenaline and adrenaline degradation: 69, 4
- sphingosine and sphingosine-1-phosphate metabolism: 63, 10
- palmitoleate biosynthesis I (from (5Z)-dodec-5-enoate): 63, 9
- fatty acid elongation -- saturated: 62, 6
- (5Z)-dodecenoate biosynthesis II: 62, 5
- octane oxidation: 59, 1
- streptorubin B biosynthesis: 59, 10
- mycolate biosynthesis: 59, 10
- 8-amino-7-oxononanoate biosynthesis I: 58, 7
- (5Z)-dodecenoate biosynthesis I: 57, 5
- gondoate biosynthesis (anaerobic): 57, 5
- oleate biosynthesis IV (anaerobic): 57, 5
- fatty acid alpha-oxidation II: 56, 1
- ceramide degradation by alpha-oxidation: 56, 1
- ceramide and sphingolipid recycling and degradation (yeast): 56, 1
- suberin monomers biosynthesis: 55, 3
- tetradecanoate biosynthesis (mitochondria): 54, 9
- heterolactic fermentation: 52, 15
- cis-vaccenate biosynthesis: 52, 9
- dopamine degradation: 51, 1
- octanoyl-[acyl-carrier protein] biosynthesis (mitochondria, yeast): 48, 5
- cutin biosynthesis: 47, 0
- stearate biosynthesis I (animals and fungi): 47, 0
- sporopollenin precursors biosynthesis: 47, 0
- L-tryptophan degradation V (side chain pathway): 46, 5
- valproate beta-oxidation: 45, 0
- fatty acid beta-oxidation II (peroxisome): 44, 0
- 4-hydroxybenzoate biosynthesis III (plants): 44, 2
- fatty acid beta-oxidation VI (peroxisome): 44, 0
- 2-methyl-branched fatty acid beta-oxidation: 44, 0
- 6-gingerol analog biosynthesis (engineered): 44, 2
- glycolysis I (from glucose 6-phosphate): 43, 16
- ethanol degradation II: 43, 5
- glycolysis III (from glucose): 42, 11
- L-tryptophan degradation X (mammalian, via tryptamine): 42, 2
- aromatic biogenic amine degradation (bacteria): 42, 1
- stearate biosynthesis III (fungi): 42, 10
- putrescine degradation III: 41, 1
- platensimycin biosynthesis: 41, 2
- 8-amino-7-oxononanoate biosynthesis IV: 40, 5
- palmitate biosynthesis I (type I fatty acid synthase): 40, 15
- glycolysis II (from fructose 6-phosphate): 39, 15
- BIFIDOSHUNT2: 39, 14
- fatty acid beta-oxidation I: 39, 0
- benzoyl-CoA biosynthesis: 39, 0
- oleate biosynthesis I (plants): 39, 4
- Bifidobacterium shunt: 38, 14
- androstenedione degradation: 38, 0
- cholesterol degradation to androstenedione I (cholesterol oxidase): 38, 0
- cholesterol degradation to androstenedione II (cholesterol dehydrogenase): 38, 0
- androstenedione degradation II (anaerobic): 38, 0
- long chain fatty acid ester synthesis (engineered): 37, 2
- glycolysis IV (plant cytosol): 37, 10
- salidroside biosynthesis: 37, 3
- pyruvate fermentation to isobutanol (engineered): 36, 7
- pyrimidine deoxyribonucleotides de novo biosynthesis III: 35, 10
- pyrimidine deoxyribonucleotides de novo biosynthesis I: 35, 10
- fatty acid biosynthesis initiation (type I): 35, 13
- phenylethanol biosynthesis: 35, 3
- CARBOX-HYDROX-BUT-CYC: 34, 10
- formaldehyde assimilation II (assimilatory RuMP Cycle): 34, 5
- CDP-diacylglycerol biosynthesis II: 34, 3
- CDP-diacylglycerol biosynthesis I: 34, 3
- CDP-diacylglycerol biosynthesis III: 34, 3
- mitochondrial NADPH production (yeast): 33, 10
- long-chain fatty acid activation: 33, 0
- capsaicin biosynthesis: 33, 0
- wax esters biosynthesis II: 33, 0
- gamma-linolenate biosynthesis II (animals): 33, 0
- linoleate biosynthesis II (animals): 33, 0
- phosphatidylcholine acyl editing: 33, 0
- alkane biosynthesis II: 33, 0
- icosapentaenoate biosynthesis II (6-desaturase, mammals): 33, 0
- icosapentaenoate biosynthesis III (8-desaturase, mammals): 33, 0
- butanol and isobutanol biosynthesis (engineered): 31, 8
- dZTP biosynthesis: 31, 2
- L-phenylalanine degradation IV (mammalian, via side chain): 31, 4
- (8E,10E)-dodeca-8,10-dienol biosynthesis: 31, 0
- ethanol degradation IV: 30, 2
- tunicamycin biosynthesis: 30, 1
- 3-hydroxypropanoate/4-hydroxybutanate cycle: 30, 11
- pyrimidine deoxyribonucleotides de novo biosynthesis II: 29, 1
- histamine degradation: 29, 1
- detoxification of reactive carbonyls in chloroplasts: 29, 3
- D-arabinose degradation V: 29, 4
- Rubisco shunt: 28, 9
- adenosine nucleotides degradation II: 28, 1
- TCA cycle I (prokaryotic): 28, 7
- 1,3-propanediol biosynthesis (engineered): 28, 4
- L-isoleucine degradation I: 28, 2
- L-arabinose degradation II: 28, 3
- Calvin-Benson-Bassham cycle: 27, 9
- adenosine nucleotides degradation I: 27, 2
- guanosine nucleotides degradation II: 27, 2
- guanosine nucleotides degradation I: 27, 2
- L-glutamate degradation V (via hydroxyglutarate): 27, 2
- pyruvate fermentation to butanol I: 27, 4
- partial TCA cycle (obligate autotrophs): 27, 8
- formaldehyde assimilation III (dihydroxyacetone cycle): 27, 10
- pyridine nucleotide cycling (plants): 26, 6
- inosine 5'-phosphate degradation: 26, 1
- guanosine nucleotides degradation III: 26, 1
- ethanol degradation III: 26, 2
- TCA cycle IV (2-oxoglutarate decarboxylase): 26, 9
- TCA cycle VII (acetate-producers): 26, 7
- TCA cycle VI (Helicobacter): 26, 7
- anandamide biosynthesis I: 26, 2
- methylglyoxal degradation III: 26, 3
- D-galactose degradation IV: 26, 3
- methylaspartate cycle: 25, 6
- 3-methylbutanol biosynthesis (engineered): 25, 8
- jasmonic acid biosynthesis: 25, 1
- docosahexaenoate biosynthesis III (6-desaturase, mammals): 25, 0
- (4Z,7Z,10Z,13Z,16Z)-docosapentaenoate biosynthesis (6-desaturase): 25, 0
- methyl ketone biosynthesis (engineered): 25, 0
- PWY-8427: 25, 2
- petroselinate biosynthesis: 25, 8
- peptidoglycan recycling I: 24, 5
- glycogen degradation I: 24, 6
- hypotaurine degradation: 24, 1
- limonene degradation IV (anaerobic): 24, 1
- TCA cycle V (2-oxoglutarate synthase): 24, 6
- L-phenylalanine degradation III: 24, 5
- fatty acid beta-oxidation (peroxisome, yeast): 24, 0
- 10-cis-heptadecenoyl-CoA degradation (yeast): 24, 0
- 10-trans-heptadecenoyl-CoA degradation (reductase-dependent, yeast): 24, 0
- 9-cis, 11-trans-octadecadienoyl-CoA degradation (isomerase-dependent, yeast): 24, 0
- L-isoleucine biosynthesis I (from threonine): 23, 6
- L-methionine degradation III: 23, 5
- PWY-8404: 23, 9
- pyruvate fermentation to butanol II (engineered): 23, 2
- fatty acid alpha-oxidation I (plants): 23, 1
- alkane oxidation: 23, 1
- reductive TCA cycle I: 23, 5
- sucrose biosynthesis II: 23, 4
- TCA cycle III (animals): 23, 5
- adipate biosynthesis: 23, 0
- adipate degradation: 23, 0
- plasmalogen biosynthesis I (aerobic): 23, 2
- gluconeogenesis I: 22, 14
- Entner-Doudoroff pathway III (semi-phosphorylative): 22, 6
- glutaryl-CoA degradation: 22, 1
- pyrimidine ribonucleosides salvage I: 22, 0
- L-tyrosine degradation III: 22, 5
- propanoate fermentation to 2-methylbutanoate: 22, 0
- heme degradation I: 22, 1
- L-isoleucine biosynthesis III: 21, 5
- L-valine biosynthesis: 21, 5
- pyruvate fermentation to ethanol II: 21, 5
- glycolysis V (Pyrococcus): 21, 10
- 2-oxoisovalerate decarboxylation to isobutanoyl-CoA: 21, 4
- pyruvate fermentation to butanoate: 21, 1
- pyruvate fermentation to hexanol (engineered): 21, 1
- (R)- and (S)-3-hydroxybutanoate biosynthesis (engineered): 21, 1
- 2-methylpropene degradation: 21, 1
- methyl tert-butyl ether degradation: 21, 1
- glycogen degradation II: 21, 3
- FOLATE-SYN-GS1: 21, 3
- TYR-DEG-4HPAC: 21, 0
- L-valine degradation II: 21, 4
- L-leucine degradation III: 21, 4
- L-isoleucine degradation II: 21, 4
- phenylacetate degradation I (aerobic): 21, 0
- benzoyl-CoA degradation I (aerobic): 21, 0
- thyroid hormone metabolism II (via conjugation and/or degradation): 21, 0
- melatonin degradation I: 21, 0
- anandamide biosynthesis II: 21, 2
- palmitoyl ethanolamide biosynthesis: 21, 2
- pyrimidine deoxyribonucleotides de novo biosynthesis IV: 20, 10
- pyrimidine deoxyribonucleotides biosynthesis from CTP: 20, 10
- adenine and adenosine salvage III: 20, 0
- L-glutamine biosynthesis III: 20, 6
- acetylene degradation: 20, 4
- 4-oxopentanoate degradation: 20, 0
- bacterial bioluminescence: 20, 4
- saponin biosynthesis II: 20, 0
- nicotine degradation IV: 20, 0
- nicotine degradation V: 20, 0
- tRNA charging: 20, 21
- NAD/NADP-NADH/NADPH cytosolic interconversion (yeast): 19, 4
- guanine and guanosine salvage II: 19, 1
- pyruvate fermentation to ethanol I: 19, 4
- ethanolamine utilization: 19, 4
- TCA cycle II (plants and fungi): 19, 5
- pentose phosphate pathway (non-oxidative branch) II: 19, 4
- ethylbenzene degradation (anaerobic): 19, 0
- 4-ethylphenol degradation (anaerobic): 19, 0
- sitosterol degradation to androstenedione: 19, 0
- 10-trans-heptadecenoyl-CoA degradation (MFE-dependent, yeast): 19, 0
- phenylethylamine degradation I: 19, 1
- L-tryptophan degradation VI (via tryptamine): 19, 0
- cob(II)yrinate a,c-diamide biosynthesis II (late cobalt incorporation): 19, 6
- L-isoleucine biosynthesis IV: 18, 6
- UTP and CTP dephosphorylation I: 18, 9
- guanine and guanosine salvage: 18, 0
- gluconeogenesis III: 18, 10
- (S)-propane-1,2-diol degradation: 18, 4
- phosphatidate biosynthesis (yeast): 18, 2
- L-valine degradation I: 18, 3
- melatonin degradation II: 18, 0
- NAD salvage pathway III (to nicotinamide riboside): 17, 1
- UTP and CTP de novo biosynthesis: 17, 3
- adenosine deoxyribonucleotides de novo biosynthesis II: 17, 2
- guanosine ribonucleotides de novo biosynthesis: 17, 2
- guanosine deoxyribonucleotides de novo biosynthesis II: 17, 2
- guanosine deoxyribonucleotides de novo biosynthesis I: 17, 2
- adenosine deoxyribonucleotides de novo biosynthesis: 17, 2
- Entner-Doudoroff pathway II (non-phosphorylative): 17, 5
- anaerobic energy metabolism (invertebrates, cytosol): 17, 5
- ethanol degradation I: 17, 3
- acetaldehyde biosynthesis I: 17, 3
- pyruvate fermentation to ethanol III: 17, 3
- muropeptide degradation: 17, 2
- stigma estolide biosynthesis: 17, 1
- phospholipid remodeling (phosphatidate, yeast): 17, 1
- oleate biosynthesis III (cyanobacteria): 17, 1
- palmitoleate biosynthesis III (cyanobacteria): 17, 1
- diacylglycerol and triacylglycerol biosynthesis: 17, 1
- L-isoleucine biosynthesis II: 16, 7
- ppGpp biosynthesis: 16, 2
- sucrose degradation II (sucrose synthase): 16, 2
- type I lipoteichoic acid biosynthesis (S. aureus): 16, 1
- TCA cycle VIII (Chlamydia): 16, 5
- reductive TCA cycle II: 16, 4
- beta-alanine biosynthesis II: 16, 1
- purine ribonucleosides degradation: 16, 0
- nucleoside and nucleotide degradation (archaea): 15, 1
- pyrimidine deoxyribonucleotides dephosphorylation: 15, 0
- pyrimidine deoxyribonucleotide phosphorylation: 15, 2
- purine deoxyribonucleosides salvage: 15, 3
- adenine and adenosine salvage I: 15, 0
- seleno-amino acid biosynthesis (plants): 15, 3
- propanoyl-CoA degradation II: 15, 0
- oleate biosynthesis II (animals and fungi): 15, 2
- PWY-8440: 15, 1
- peptidoglycan recycling II: 14, 0
- EXC-STARCH-N27: 14, 16
- C4 photosynthetic carbon assimilation cycle, PEPCK type: 14, 9
- CMP phosphorylation: 14, 2
- (S)-lactate fermentation to propanoate, acetate and hydrogen: 14, 7
- PEPTIDOGLYCANSYN-PWY2: 14, 7
- 4-hydroxybenzoate biosynthesis I (eukaryotes): 14, 3
- starch biosynthesis: 14, 5
- pentose phosphate pathway (non-oxidative branch): 14, 3
- 3,8-divinyl-chlorophyllide a biosynthesis I (aerobic, light-dependent): 14, 9
- starch degradation I: 13, 4
- NAD phosphorylation and dephosphorylation: 13, 5
- C4 photosynthetic carbon assimilation cycle, NAD-ME type: 13, 9
- pyridoxal 5'-phosphate biosynthesis I: 13, 6
- glucose and glucose-1-phosphate degradation: 13, 1
- glutathione degradation (DUG pathway-yeast): 13, 2
- rosmarinic acid biosynthesis I: 13, 5
- L-phenylalanine degradation VI (Stickland reaction): 13, 3
- sucrose degradation IV (sucrose phosphorylase): 13, 1
- folate transformations II: 13, 4
- methylerythritol phosphate pathway I: 13, 6
- methylerythritol phosphate pathway II: 13, 6
- xanthine and xanthosine salvage: 13, 0
- adenine and adenosine salvage V: 13, 0
- purine deoxyribonucleosides degradation II: 13, 0
- purine deoxyribonucleosides degradation I: 13, 0
- arsenic detoxification (mammals): 13, 0
- 3,8-divinyl-chlorophyllide a biosynthesis III (aerobic, light independent): 13, 10
- myxol-2' fucoside biosynthesis: 13, 2
- okenone biosynthesis: 13, 2
- flexixanthin biosynthesis: 13, 2
- glycerol-3-phosphate to fumarate electron transfer: 13, 2
- L-citrulline biosynthesis: 12, 6
- sucrose degradation III (sucrose invertase): 12, 4
- UDP-N-acetyl-D-glucosamine biosynthesis II: 12, 3
- L-tyrosine degradation V (Stickland reaction): 12, 2
- PWY-8017-2: 12, 2
- N10-formyl-tetrahydrofolate biosynthesis: 12, 4
- starch degradation V: 12, 3
- glycerophosphodiester degradation: 12, 0
- salinosporamide A biosynthesis: 12, 0
- Spodoptera littoralis pheromone biosynthesis: 12, 0
- fatty acid biosynthesis initiation I: 12, 10
- pyruvate decarboxylation to acetyl CoA: 11, 5
- succinate to chytochrome c oxidase via cytochrome c6: 11, 5
- succinate to cytochrome c oxidase via plastocyanin: 11, 5
- L-arginine biosynthesis III (via N-acetyl-L-citrulline): 11, 7
- UDP-N-acetyl-D-galactosamine biosynthesis II: 11, 5
- UMP biosynthesis I: 11, 5
- tropane alkaloids biosynthesis: 11, 4
- betaxanthin biosynthesis: 11, 0
- sucrose degradation V (sucrose alpha-glucosidase): 11, 5
- pentose phosphate pathway (partial): 11, 2
- L-histidine biosynthesis: 11, 7
- L-leucine degradation I: 11, 3
- pregnenolone biosynthesis: 11, 0
- fluoroacetate and fluorothreonine biosynthesis: 11, 0
- cob(II)yrinate a,c-diamide biosynthesis I (early cobalt insertion): 11, 2
- vitamin K-epoxide cycle: 11, 2
- flavin biosynthesis I (bacteria and plants): 10, 3
- aerobic respiration I (cytochrome c): 10, 11
- NAD(P)/NADPH interconversion: 10, 9
- 4-amino-2-methyl-5-diphosphomethylpyrimidine biosynthesis II: 10, 1
- SO4ASSIM-PWY2: 10, 4
- adenine salvage: 10, 1
- glycine biosynthesis II: 10, 3
- glycine cleavage: 10, 3
- purine nucleobases degradation II (anaerobic): 10, 5
- gallate degradation III (anaerobic): 10, 2
- L-arginine biosynthesis II (acetyl cycle): 10, 7
- UDP-N-acetylmuramoyl-pentapeptide biosynthesis II (lysine-containing): 10, 5
- UDP-N-acetylmuramoyl-pentapeptide biosynthesis I (meso-diaminopimelate containing): 10, 6
- D-galactose degradation I (Leloir pathway): 10, 3
- formaldehyde assimilation I (serine pathway): 10, 5
- erythro-tetrahydrobiopterin biosynthesis I: 10, 1
- PWY-8187: 10, 1
- acrylate degradation: 10, 0
- L-methionine biosynthesis I: 10, 2
- L-methionine biosynthesis II (plants): 10, 3
- glucosylglycerol biosynthesis: 10, 4
- tetrahydrofolate biosynthesis: 10, 0
- glycogen biosynthesis I (from ADP-D-Glucose): 10, 4
- dTDP-L-rhamnose biosynthesis: 10, 1
- glycogen biosynthesis III (from alpha-maltose 1-phosphate): 10, 1
- L-leucine biosynthesis: 10, 6
- bile acids 3-O-epimerization: 10, 0
- MQL6-NADH-OXIDO: 10, 0
- peptidoglycan maturation (meso-diaminopimelate containing): 10, 1
- flavin biosynthesis III (fungi): 9, 3
- NAD salvage pathway I (PNC VI cycle): 9, 2
- NAD de novo biosynthesis I (from aspartate): 9, 3
- pyridoxal 5'-phosphate salvage I: 9, 1
- pyridoxal 5'-phosphate salvage II (plants): 9, 1
- L-proline biosynthesis I: 9, 3
- L-Ndelta-acetylornithine biosynthesis: 9, 4
- L-arginine degradation I (arginase pathway): 9, 1
- L-arginine degradation X (arginine monooxygenase pathway): 9, 1
- indole-3-acetate biosynthesis II: 9, 1
- thiazole component of thiamine diphosphate biosynthesis II: 9, 5
- photorespiration II: 9, 6
- incomplete reductive TCA cycle: 9, 3
- UDP-N-acetyl-D-glucosamine biosynthesis I: 9, 4
- L-lysine degradation X: 9, 4
- L-arginine degradation VI (arginase 2 pathway): 9, 0
- L-tryptophan degradation IV (via indole-3-lactate): 9, 2
- PWY-8086-GS: 9, 5
- guaiacol biosynthesis: 9, 0
- L-dopa degradation: 9, 0
- 3,5-dimethoxytoluene biosynthesis: 9, 0
- starch degradation III: 9, 3
- inosine-5'-phosphate biosynthesis I: 9, 4
- 4-coumarate degradation (aerobic): 9, 6
- 4-coumarate degradation (anaerobic): 9, 4
- phosphatidylcholine biosynthesis II: 9, 1
- di-trans,poly-cis-undecaprenyl phosphate biosynthesis: 9, 2
- PWY66-429: 9, 8
- aerobic respiration III (alternative oxidase pathway): 9, 9
- pyruvate fermentation to (R)-acetoin I: 8, 4
- pyruvate fermentation to (S)-acetoin: 8, 2
- chitin degradation II (Vibrio): 8, 0
- chitin degradation III (Serratia): 8, 0
- MUC-GLYCAN DEG: 8, 0
- aerobic respiration II (cytochrome c) (yeast): 8, 11
- NAD phosphorylation and transhydrogenation: 8, 3
- 4-aminobutanoate degradation V: 8, 2
- L-proline degradation I: 8, 1
- trehalose degradation V: 8, 0
- GDP-glucose biosynthesis: 8, 0
- glyoxylate cycle: 8, 2
- L-glutamate degradation II: 8, 3
- photorespiration III: 8, 5
- 6-hydroxymethyl-dihydropterin diphosphate biosynthesis I: 8, 1
- L-lysine biosynthesis I: 8, 7
- L-lysine biosynthesis II: 8, 8
- L-lysine biosynthesis VI: 8, 7
- L-lysine degradation I: 8, 4
- glutathione-mediated detoxification I: 8, 1
- glutathione-mediated detoxification II: 8, 1
- felinine and 3-methyl-3-sulfanylbutan-1-ol biosynthesis: 8, 1
- UMP biosynthesis II: 8, 5
- thiamine salvage IV (yeast): 8, 0
- UDP-N-acetylmuramoyl-pentapeptide biosynthesis III (meso-diaminopimelate containing): 8, 5
- L-proline biosynthesis III: 8, 0
- TRPSYN-PWY2: 8, 7
- Amaryllidacea alkaloids biosynthesis: 8, 2
- formaldehyde oxidation I: 8, 2
- glycerol-3-phosphate shuttle: 8, 1
- glycerol degradation I: 8, 1
- dTMP de novo biosynthesis (mitochondrial): 8, 1
- folate transformations I: 8, 5
- inosine-5'-phosphate biosynthesis III: 8, 4
- PHLOROGLUCINOL-DEG-PWY: 8, 1
- 1,3-dimethylbenzene degradation to 3-methylbenzoate: 8, 3
- 1,4-dimethylbenzene degradation to 4-methylbenzoate: 8, 3
- 3-chlorotoluene degradation II: 8, 3
- salicin biosynthesis: 8, 3
- toluene degradation to benzoate: 8, 3
- trans-caffeate degradation (aerobic): 8, 3
- 2-carboxy-1,4-naphthoquinol biosynthesis: 8, 3
- FUCDEGRA-NP: 8, 1
- iso-bile acids biosynthesis I: 8, 0
- ISOBILE-BIOSYN: 8, 0
- adenosylcobinamide-GDP biosynthesis from cobyrinate a,c-diamide: 8, 2
- photosynthesis light reactions: 8, 10
- spheroidene and spheroidenone biosynthesis: 8, 1
- spirilloxanthin and 2,2'-diketo-spirilloxanthin biosynthesis: 8, 1
- lauryl-hydroxychlorobactene glucoside biosynthesis: 8, 1
- starch degradation II: 8, 2
- pyruvate fermentation to (R)-acetoin II: 7, 2
- glycolate and glyoxylate degradation I: 7, 4
- flavin biosynthesis II (archaea): 7, 3
- NAD salvage pathway II (PNC IV cycle): 7, 2
- 3-hydroxypropanoate cycle: 7, 8
- glyoxylate assimilation: 7, 8
- NAD salvage pathway V (PNC V cycle): 7, 2
- methylglyoxal degradation VI: 7, 3
- L-rhamnose degradation II: 7, 1
- 2-oxoglutarate decarboxylation to succinyl-CoA: 7, 3
- reductive glycine pathway of autotrophic CO2 fixation: 7, 4
- ethylene biosynthesis II (microbes): 7, 1
- indole-3-acetate biosynthesis III (bacteria): 7, 0
- indole-3-acetate biosynthesis IV (bacteria): 7, 0
- acrylonitrile degradation I: 7, 0
- L-aspartate degradation I: 7, 2
- L-aspartate biosynthesis: 7, 2
- L-aspartate degradation II: 7, 2
- sulfolactate degradation III: 7, 2
- (R)-cysteate degradation: 7, 2
- coenzyme M biosynthesis II: 7, 2
- threo-tetrahydrobiopterin biosynthesis: 7, 1
- 6-hydroxymethyl-dihydropterin diphosphate biosynthesis IV (Plasmodium): 7, 1
- THRBIOSYN-GS: 7, 4
- PWY1ZNC-1: 7, 4
- UMP biosynthesis III: 7, 4
- L-tryptophan biosynthesis: 7, 7
- benzoate biosynthesis II (CoA-independent, non-beta-oxidative): 7, 2
- naringenin biosynthesis (engineered): 7, 3
- coumarins biosynthesis (engineered): 7, 3
- avenanthramide biosynthesis: 7, 3
- myo-inositol degradation I: 7, 0
- sucrose biosynthesis III: 7, 1
- glucosinolate biosynthesis from homomethionine: 7, 1
- glucosinolate biosynthesis from phenylalanine: 7, 1
- glucosinolate biosynthesis from tryptophan: 7, 1
- glucosinolate biosynthesis from tyrosine: 7, 1
- homocysteine and cysteine interconversion: 7, 1
- S-(6-hydroxy-4-methylhexan-4-yl)-L-cysteinylglycine degradation: 7, 1
- glucosinolate biosynthesis from dihomomethionine: 7, 1
- glucosinolate biosynthesis from trihomomethionine: 7, 1
- glucosinolate biosynthesis from tetrahomomethionine: 7, 1
- glucosinolate biosynthesis from pentahomomethionine: 7, 1
- glucosinolate biosynthesis from hexahomomethionine: 7, 1
- folate polyglutamylation: 7, 1
- LWP-GS: 7, 3
- streptomycin biosynthesis: 7, 1
- pyruvate fermentation to propanoate I: 7, 3
- beta-alanine biosynthesis I: 7, 1
- L-threonine degradation III (to methylglyoxal): 7, 0
- pyrimidine deoxyribonucleosides degradation: 7, 0
- 1,4-dichlorobenzene degradation: 7, 2
- heme b biosynthesis I (aerobic): 7, 3
- adenosylcobinamideGDP salvage from cobinamide II: 7, 1
- LNT-DEGRADATION: 7, 6
- glycerol-3-phosphate to cytochrome bo oxidase electron transfer: 7, 0
- nitrate reduction IX (dissimilatory): 7, 0
- nitrate reduction X (dissimilatory, periplasmic): 7, 0
- glycerol-3-phosphate to hydrogen peroxide electron transport: 7, 0
- (aminomethyl)phosphonate degradation: 6, 1
- glyphosate degradation III: 6, 1
- trehalose degradation II (cytosolic): 6, 1
- pyruvate fermentation to acetate VIII: 6, 2
- tetrapyrrole biosynthesis I (from glutamate): 6, 7
- NADPH to cytochrome c oxidase via plastocyanin: 6, 4
- PWY-8148: 6, 2
- reductive acetyl coenzyme A pathway I (homoacetogenic bacteria): 6, 3
- NAD de novo biosynthesis IV (anaerobic): 6, 2
- NAD de novo biosynthesis III: 6, 2
- adenine and adenosine salvage II: 6, 1
- L-isoleucine biosynthesis V: 6, 2
- L-glutamate degradation XI (reductive Stickland reaction): 6, 1
- L-ornithine biosynthesis I: 6, 3
- UDP-alpha-D-glucose biosynthesis I: 6, 0
- L-lysine degradation V: 6, 3
- drosopterin and aurodrosopterin biosynthesis: 6, 1
- L-lysine biosynthesis III: 6, 5
- L-cysteine biosynthesis I: 6, 2
- L-phenylalanine degradation II (anaerobic): 6, 3
- L-phenylalanine biosynthesis I: 6, 2
- L-tryptophan degradation VIII (to tryptophol): 6, 1
- L-phenylalanine biosynthesis III (cytosolic, plants): 6, 3
- 4-aminobutanoate degradation III: 6, 4
- UDP-N-acetyl-D-galactosamine biosynthesis III: 6, 2
- pentose phosphate pathway (oxidative branch) I: 6, 2
- CDP-6-deoxy-D-gulose biosynthesis: 6, 1
- IMPSYN-HIGH-HCO3: 6, 4
- succinate fermentation to butanoate: 6, 2
- N-acetylneuraminate and N-acetylmannosamine degradation II: 6, 1
- phosphopantothenate biosynthesis I: 6, 3
- mandelate degradation I: 6, 1
- D-phenylglycine degradation: 6, 1
- ethylene glycol degradation: 6, 2
- sorbitol biosynthesis II: 6, 1
- flavonoid biosynthesis: 6, 2
- phenylpropanoid biosynthesis: 6, 2
- xanthohumol biosynthesis: 6, 2
- chlorogenic acid biosynthesis I: 6, 2
- chlorogenic acid biosynthesis II: 6, 2
- phaselate biosynthesis: 6, 2
- curcuminoid biosynthesis: 6, 2
- caffeoylglucarate biosynthesis: 6, 2
- umbelliferone biosynthesis: 6, 2
- hydroxycinnamate sugar acid ester biosynthesis: 6, 2
- flavonoid di-C-glucosylation: 6, 2
- chorismate biosynthesis from 3-dehydroquinate: 6, 4
- choline biosynthesis III: 6, 1
- phosphatidylcholine biosynthesis I: 6, 1
- trans-lycopene biosynthesis II (oxygenic phototrophs and green sulfur bacteria): 6, 5
- estradiol biosynthesis I (via estrone): 6, 0
- 2,5-xylenol and 3,5-xylenol degradation: 6, 5
- 3,8-divinyl-chlorophyllide a biosynthesis II (anaerobic): 6, 7
- S-methyl-5-thio-alpha-D-ribose 1-phosphate degradation I: 6, 3
- lipid IVA biosynthesis: 6, 2
- lipid IVA biosynthesis (Vibrio cholerae serogroup O1 El Tor): 6, 2
- lipid IVA biosynthesis (P. putida): 6, 2
- lipid IVA biosynthesis (P. gingivalis): 6, 2
- lipid IVA biosynthesis (generic): 6, 2
- lipid IVA biosynthesis (H. pylori): 6, 2
- acyl-[acyl-carrier protein] thioesterase pathway: 6, 4
- palmitoleate biosynthesis II (plants and bacteria): 6, 4
- mycobacterial sulfolipid biosynthesis: 6, 4
- succinate to cytochrome bo oxidase electron transfer: 6, 2
- NADH to fumarate electron transfer: 6, 2
- succinate to cytochrome bd oxidase electron transfer: 6, 2
- hydrogen to fumarate electron transfer: 6, 2
- succinate to plastoquinol oxidase: 6, 2
- crotonyl-CoA/ethylmalonyl-CoA/hydroxybutyryl-CoA cycle (engineered): 6, 1
- trehalose degradation VI (periplasmic): 5, 1
- phosphate acquisition: 5, 2
- adenosine ribonucleotides de novo biosynthesis: 5, 3
- cyanate degradation: 5, 5
- C4 photosynthetic carbon assimilation cycle, NADP-ME type: 5, 7
- NAD biosynthesis from 2-amino-3-carboxymuconate semialdehyde: 5, 1
- urea cycle: 5, 3
- chitin degradation to ethanol: 5, 2
- glycine betaine degradation I: 5, 1
- L-threonine degradation V: 5, 2
- glycine betaine degradation III: 5, 1
- L-ornithine biosynthesis II: 5, 3
- ammonia assimilation cycle III: 5, 3
- L-asparagine biosynthesis III (tRNA-dependent): 5, 6
- nicotine biosynthesis: 5, 2
- glyphosate degradation II: 5, 1
- photorespiration: 5, 3
- tetrahydromonapterin biosynthesis: 5, 1
- preQ0 biosynthesis: 5, 1
- toxoflavin biosynthesis: 5, 2
- assimilatory sulfate reduction III: 5, 2
- L-arginine biosynthesis IV (archaebacteria): 5, 4
- ARGSYN-SUCC-PWY: 5, 5
- phosphinothricin tripeptide biosynthesis: 5, 1
- phosalacine biosynthesis: 5, 1
- L-tyrosine degradation I: 5, 2
- L-phenylalanine biosynthesis II: 5, 3
- L-histidine degradation V: 5, 3
- beta-alanine degradation II: 5, 0
- 1,2-dichloroethane degradation: 5, 1
- ethylene glycol biosynthesis (engineered): 5, 3
- D-sorbitol degradation I: 5, 0
- putrescine degradation I: 5, 2
- uracil degradation I (reductive): 5, 1
- thymine degradation: 5, 1
- 2-methylcitrate cycle I: 5, 3
- 2-methylcitrate cycle II: 5, 3
- pyrimidine ribonucleosides salvage III: 5, 3
- diethylphosphate degradation: 5, 2
- Entner-Doudoroff shunt: 5, 1
- D-galacturonate degradation I: 5, 0
- 4-deoxy-L-threo-hex-4-enopyranuronate degradation: 5, 0
- D-fructuronate degradation: 5, 0
- 3,6-anhydro-alpha-L-galactopyranose degradation: 5, 0
- N-acetyl-D-galactosamine degradation: 5, 1
- D-galactosamine and N-acetyl-D-galactosamine degradation: 5, 1
- 5-aminoimidazole ribonucleotide biosynthesis I: 5, 5
- pyrimidine ribonucleosides salvage II: 5, 3
- inosine-5'-phosphate biosynthesis II: 5, 3
- mono-trans, poly-cis decaprenyl phosphate biosynthesis: 5, 2
- all-trans-farnesol biosynthesis: 5, 2
- N-methyl-Δ1-pyrrolinium cation biosynthesis: 5, 0
- 5'-deoxyadenosine degradation I: 5, 1
- 4-nitrotoluene degradation I: 5, 2
- p-cymene degradation to p-cumate: 5, 2
- (-)-dehydrodiconiferyl alcohol degradation: 5, 2
- glucose degradation (oxidative): 5, 1
- L-ascorbate biosynthesis IV (animals, D-glucuronate pathway): 5, 1
- L-ascorbate biosynthesis VI (engineered pathway): 5, 1
- PWY-8142: 5, 1
- pyrimidine ribonucleosides degradation: 5, 0
- chlorophyll a biosynthesis II: 5, 2
- inulin degradation: 5, 2
- m-cresol degradation: 5, 3
- pinoresinol degradation: 5, 3
- leucopelargonidin and leucocyanidin biosynthesis: 5, 1
- leucodelphinidin biosynthesis: 5, 1
- L-rhamnose degradation III: 5, 0
- lipid IVA biosynthesis (2,3-diamino-2,3-dideoxy-D-glucopyranose-containing): 5, 1
- adenosylcobinamide-GDP salvage from cobinamide I: 5, 0
- beta-carotene biosynthesis: 5, 1
- delta-carotene biosynthesis: 5, 1
- lutein biosynthesis: 5, 1
- isorenieratene biosynthesis I (actinobacteria): 5, 1
- chlorobactene biosynthesis: 5, 1
- fatty acid beta-oxidation V (unsaturated, odd number, di-isomerase-dependent): 5, 0
- oleate beta-oxidation (isomerase-dependent, yeast): 5, 0
- cyclic electron flow: 5, 3
- superoxide radicals degradation: 4, 2
- PWY2: 4, 0
- pyruvate fermentation to acetoin III: 4, 2
- acetaldehyde biosynthesis II: 4, 2
- Fe(II) oxidation: 4, 9
- PWY1: 4, 4
- poly(ribitol phosphate) wall teichoic acid biosynthesis I (B. subtilis): 4, 8
- poly(ribitol phosphate) wall teichoic acid biosynthesis II (S. aureus): 4, 8
- poly(3-O-beta-D-glucopyranosyl-N-acetylgalactosamine 1-phosphate) wall teichoic acid biosynthesis: 4, 8
- poly(glycerol phosphate) wall teichoic acid biosynthesis: 4, 8
- ascorbate recycling (cytosolic): 4, 3
- ARGDEGRAD-PWY2: 4, 1
- S-adenosyl-L-methionine cycle II: 4, 2
- S-adenosyl-L-methionine salvage I: 4, 2
- PWY-6151-GS: 4, 2
- spermidine biosynthesis I: 4, 1
- PWY-5386-1: 4, 2
- L-carnitine degradation III: 4, 1
- methanogenesis from acetate: 4, 1
- L-lysine fermentation to acetate and butanoate: 4, 2
- cis-genanyl-CoA degradation: 4, 1
- mevalonate pathway II (archaea): 4, 2
- ketogenesis: 4, 1
- isoprene biosynthesis II (engineered): 4, 2
- mevalonate pathway III (archaea): 4, 2
- mevalonate pathway IV (archaea): 4, 2
- mevalonate pathway I: 4, 2
- ammonia assimilation cycle II: 4, 3
- L-aspartate degradation II (aerobic): 4, 2
- L-aspartate degradation III (anaerobic): 4, 2
- stachyose degradation: 4, 3
- 6-hydroxymethyl-dihydropterin diphosphate biosynthesis III (Chlamydia): 4, 1
- itaconate degradation: 4, 0
- L-lysine degradation VI: 4, 1
- L-homoserine biosynthesis: 4, 2
- sulfate activation for sulfonation: 4, 2
- formaldehyde oxidation II (glutathione-dependent): 4, 2
- assimilatory sulfate reduction II: 4, 2
- L-cysteine biosynthesis VII (from S-sulfo-L-cysteine): 4, 1
- thiamine diphosphate biosynthesis III (Staphylococcus): 4, 0
- thiamine diphosphate biosynthesis IV (eukaryotes): 4, 0
- (S)-reticuline biosynthesis I: 4, 1
- indole-3-acetate biosynthesis VI (bacteria): 4, 1
- L-tyrosine biosynthesis I: 4, 1
- beta-alanine degradation I: 4, 0
- L-tyrosine biosynthesis II: 4, 4
- catecholamine biosynthesis: 4, 0
- traumatin and (Z)-3-hexen-1-yl acetate biosynthesis: 4, 2
- erythritol biosynthesis I: 4, 2
- erythritol biosynthesis II: 4, 2
- mannitol cycle: 4, 0
- D-sorbitol biosynthesis I: 4, 1
- GDP-mannose biosynthesis: 4, 1
- 1,5-anhydrofructose degradation: 4, 1
- sulfide oxidation IV (metazoa): 4, 0
- GDP-L-fucose biosynthesis I (from GDP-D-mannose): 4, 2
- putrescine degradation IV: 4, 1
- acrylate degradation II: 4, 1
- anthranilate degradation II (aerobic): 4, 0
- 4-hydroxy-2(1H)-quinolone biosynthesis: 4, 3
- 2'-deoxy-alpha-D-ribose 1-phosphate degradation: 4, 0
- sedoheptulose bisphosphate bypass: 4, 1
- 5-aminoimidazole ribonucleotide biosynthesis II: 4, 5
- L-alanine biosynthesis I: 4, 2
- bisabolene biosynthesis (engineered): 4, 2
- tetrahydromethanopterin biosynthesis: 4, 1
- monoacylglycerol metabolism (yeast): 4, 0